Urea cycle in Acinetobacter baumannii AB 909 05
Subsystem of AGORA2 Acinetobacter baumannii AB 909 05, a genome-scale metabolic model of Acinetobacter baumannii AB 909 05, version 2.01. It holds 7 reactions and 9 genes.

1. N-acetylglutamate synthase (ACGS), EC 2.3.1.1
   Acetyl-CoA + L-glutamate => N-acetyl-L-glutamate(2-) + CoA + H+  (cytosol)
   Genes: 1221271.3.13_19_1.peg or 1221271.3.13_19_1.peg or 1221271.3.2960_1.peg or 1221271.3.3238_1.peg

2. Acetylornithine deacetylase, reversible (ACODAr), EC 3.5.1.14, 3.5.1.16
   N(2)-acetyl-L-ornithine + H2O <=> Acetate + Ornithine  (cytosol)
   Genes: 1221271.3.1129_10.peg or 1221271.3.1268_8.peg or 1221271.3.2580_14.peg or 1221271.3.285_10.peg

3. ornithine carbamoyltransferase (OCBT), EC 2.1.3.3
   Carbamoyl phosphate + Ornithine <=> L-citrulline + H+ + phosphate  (cytosol)
   Genes: 1221271.3.1320_21.peg

4. Ornithine Decarboxylase (ORNDC), EC 4.1.1.17
   H+ + Ornithine => CO2 + Putrescine  (cytosol)

5. Spermidine Synthase (SPMS), EC 2.5.1.16
   S-Adenosylmethioninamine + Putrescine => 5-Methylthioadenosine + H+ + Spermidine  (cytosol)

6. N-acetyl-g-glutamyl-phosphate reductase (AGPR), EC 1.2.1.38
   2-acetamido-5-oxopentanoate + NADP+ + phosphate <=> N-acetyl-L-gamma-glutamyl phosphate(3-) + H+ + NADPH  (cytosol)
   Genes: 1221271.3.3168.peg

7. L-Glutamate 5-Semialdehyde Dehydratase (Spontaneous) (G5SADs)
   L-Glutamate 5-semialdehyde => 1-Pyrroline-5-carboxylate + H2O + H+  (cytosol)

Genes: 1221271.3.13_19_1.peg, 1221271.3.2960_1.peg, 1221271.3.3238_1.peg, 1221271.3.1129_10.peg, 1221271.3.1268_8.peg, 1221271.3.2580_14.peg, 1221271.3.285_10.peg, 1221271.3.3168.peg, 1221271.3.1320_21.peg